Weissella_confusa_MAG_01_testmultiplegenomes (TheMEMOLab/SalmonMicrobialGenomeAtlas_SMGA): Aminosugar metabolism
Organism: Weissella confusa
7 reactions and 7 genes.

reaction | equation | compartment | EC | gene rule | PMID
UAGDP: UDP-N-Acetylglucosamine Diphosphorylase | N-Acetyl-D-glucosamine 1-phosphate + proton + UTP → Diphosphate + UDP-N-acetyl-alpha-D-glucosamine(2-) | cytosol | 2.7.7.23 | Weissella_confusa_MAG_01__testmultiplegenomes.RAST.CDS.710 and Weissella_confusa_MAG_01__testmultiplegenomes.RAST.CDS.710 | -
UAG2E: UDP-N-acetylglucosamine 2-epimerase | UDP-N-acetyl-alpha-D-glucosamine(2-) ⇌ UDP-N-acetyl-D-mannosamine | cytosol | 5.1.3.14 | Weissella_confusa_MAG_01__testmultiplegenomes.RAST.CDS.42 | -
UAG2EMA: UDP-N-acetyl-D-glucosamine 2-epimerase (Hydrolysis) | Water + UDP-N-acetyl-alpha-D-glucosamine(2-) ⇌ N-acetyl-D-mannosamine + proton + UDP | cytosol | 3.2.1.183, 5.1.3.14, 5.1.3.7 | Weissella_confusa_MAG_01__testmultiplegenomes.RAST.CDS.42 | -
UAGAAT: UDP-N-acetylglucosamine acyltransferase | (R)-3-Hydroxytetradecanoyl-[acyl-carrier protein] + UDP-N-acetyl-alpha-D-glucosamine(2-) ⇌ acyl carrier protein + UDP-3-O-(3-hydroxytetradecanoyl)-N-acetylglucosamine | cytosol | 2.3.1.129 | Weissella_confusa_MAG_01__testmultiplegenomes.RAST.CDS.813 or Weissella_confusa_MAG_01__testmultiplegenomes.RAST.CDS.1258 | -
UAGCVT_r: UDP-N-acetylglucosamine 1-carboxyvinyltransferase (EC 2.5.1.7) | Phosphoenolpyruvate + UDP-N-acetyl-alpha-D-glucosamine(2-) ⇌ hydrogenphosphate + UDP-N-acetyl-3-O-(1-carboxyvinyl)-D-glucosamine | cytosol | 2.5.1.7 | Weissella_confusa_MAG_01__testmultiplegenomes.RAST.CDS.350 | -
G6PDA: Glucosamine-6-Phosphate Deaminase | D-Glucosamine 6-phosphate + Water → D-Fructose 6-phosphate + Ammonium | cytosol | 3.5.99.6 | Weissella_confusa_MAG_01__testmultiplegenomes.RAST.CDS.660 | -
GF6PTA: Glutamine-Fructose-6-Phosphate Transaminase | D-Fructose 6-phosphate + L-glutamine → D-Glucosamine 6-phosphate + L-glutamate | cytosol | 2.6.1.16 | Weissella_confusa_MAG_01__testmultiplegenomes.RAST.CDS.817 | -

Genes: Weissella_confusa_MAG_01__testmultiplegenomes.RAST.CDS.660, Weissella_confusa_MAG_01__testmultiplegenomes.RAST.CDS.817, Weissella_confusa_MAG_01__testmultiplegenomes.RAST.CDS.42, Weissella_confusa_MAG_01__testmultiplegenomes.RAST.CDS.813, Weissella_confusa_MAG_01__testmultiplegenomes.RAST.CDS.1258, Weissella_confusa_MAG_01__testmultiplegenomes.RAST.CDS.350, Weissella_confusa_MAG_01__testmultiplegenomes.RAST.CDS.710